KB1 (AGStecher/OMM12-Resource): genome-scale metabolic model of Enterococcus faecalis (continued)
- L-tryptophan degradation VIII (to tryptophol): 3, 5
- L-phenylalanine degradation VI (Stickland reaction): 3, 3
- indole-3-acetate biosynthesis VI (bacteria): 3, 5
- L-homophenylalanine biosynthesis: 3, 3
- tropane alkaloids biosynthesis: 3, 3
- beta-alanine degradation I: 3, 1
- beta-alanine degradation II: 3, 1
- acrylate degradation: 3, 1
- propanoyl-CoA degradation II: 3, 1
- D-sorbitol degradation I: 3, 1
- sucrose degradation VII (sucrose 3-dehydrogenase): 3, 1
- sucrose degradation I (sucrose phosphotransferase): 3, 1
- CMP-legionaminate biosynthesis I: 3, 2
- beta-(1,4)-mannan degradation: 3, 2
- beta-1,4-D-mannosyl-N-acetyl-D-glucosamine degradation: 3, 2
- putrescine degradation I: 3, 2
- putrescine degradation IV: 3, 2
- putrescine degradation V: 3, 2
- 2,4-dinitrotoluene degradation: 3, 2
- formate assimilation into 5,10-methylenetetrahydrofolate: 3, 2
- phosphate acquisition: 3, 1
- ribose phosphorylation: 3, 2
- Entner-Doudoroff shunt: 3, 5
- D-glucosaminate degradation: 3, 5
- L-alanine biosynthesis I: 3, 1
- L-leucine biosynthesis: 3, 1
- L-leucine degradation IV (Stickland reaction): 3, 1
- L-valine degradation III (oxidative Stickland reaction): 3, 1
- PWY-8184: 3, 1
- L-leucine degradation V (oxidative Stickland reaction): 3, 1
- all-trans-farnesol biosynthesis: 3, 2
- bisabolene biosynthesis (engineered): 3, 2
- D-arabinose degradation I: 3, 3
- L-threonine biosynthesis: 3, 2
- trehalose biosynthesis IV: 3, 2
- L-tyrosine biosynthesis II: 3, 3
- L-tyrosine biosynthesis III: 3, 3
- L-idonate degradation: 3, 2
- phenylpropanoid biosynthesis: 3, 2
- chlorogenic acid biosynthesis I: 3, 2
- curcuminoid biosynthesis: 3, 2
- coumarins biosynthesis (engineered): 3, 2
- avenanthramide biosynthesis: 3, 2
- retinoate biosynthesis I: 3, 3
- beta-alanine biosynthesis I: 3, 3
- 4-coumarate degradation (anaerobic): 3, 2
- 4-coumarate degradation (aerobic): 3, 2
- trans-caffeate degradation (aerobic): 3, 2
- dTDP-4-O-demethyl-beta-L-noviose biosynthesis: 3, 2
- dTDP-L-daunosamine biosynthesis: 3, 2
- dTDP-sibirosamine biosynthesis: 3, 2
- allantoin degradation to ureidoglycolate I (urea producing): 3, 1
- cyanide detoxification I: 3, 0
- cyanide degradation: 3, 0
- phosphopantothenate biosynthesis II: 3, 1
- 1,4-dichlorobenzene degradation: 3, 2
- gamma-hexachlorocyclohexane degradation: 3, 2
- resorcinol degradation: 3, 2
- pentachlorophenol degradation: 3, 2
- 4-nitrophenol degradation II: 3, 2
- 4-sulfocatechol degradation: 3, 2
- 3,5-dichlorocatechol degradation: 3, 2
- 4-chlorocatechol degradation: 3, 2
- 3-chlorocatechol degradation I (ortho): 3, 2
- 4,5-dichlorocatechol degradation: 3, 2
- 3,4,6-trichlorocatechol degradation: 3, 2
- chlorosalicylate degradation: 3, 2
- 2,4,6-trichlorophenol degradation: 3, 2
- 3-chlorocatechol degradation II (ortho): 3, 2
- 2,4,5-trichlorophenoxyacetate degradation: 3, 2
- 4-aminophenol degradation: 3, 2
- gamma-resorcylate degradation II: 3, 2
- gamma-resorcylate degradation I: 3, 2
- L-lysine degradation VI: 3, 1
- L-ascorbate degradation I (bacterial, anaerobic): 3, 3
- L-ascorbate degradation II (bacterial, aerobic): 3, 3
- phytosterol biosynthesis (plants): 3, 1
- L-ascorbate biosynthesis VI (engineered pathway): 3, 2
- thioredoxin pathway: 3, 2
- biotin-carboxyl carrier protein assembly: 3, 4
- NADH to cytochrome bo oxidase electron transfer I: 3, 3
- aerobic respiration I (cytochrome c): 3, 3
- aerobic respiration III (alternative oxidase pathway): 3, 3
- Fe(II) oxidation: 3, 3
- NADH to cytochrome bd oxidase electron transfer II: 3, 4
- glutathione-glutaredoxin redox reactions: 3, 0
- lipoate biosynthesis and incorporation II: 3, 1
- lipoate salvage I: 3, 1
- lipoate salvage II: 3, 1
- lychnose and isolychnose biosynthesis: 2, 1
- stellariose and mediose biosynthesis: 2, 1
- arsenate detoxification III (mycothiol): 2, 30
- oleandomycin activation/inactivation: 2, 22
- arsenate detoxification II: 2, 30
- roxarsone degradation I: 2, 30
- PI-ABC-TRANS: 2, 23
- NA-F0F1ATPSYN: 2, 21
- glutathione-peroxide redox reactions: 2, 3
- CO2 fixation into oxaloacetate (anaplerotic): 2, 0
- NAD biosynthesis III (from nicotinamide): 2, 1
- NAD salvage pathway IV (from nicotinamide riboside): 2, 1
- urea cycle: 2, 2
- flavin biosynthesis III (fungi): 2, 1
- flavin biosynthesis IV (mammalian): 2, 1
- flavin biosynthesis I (bacteria and plants): 2, 1
- ethylene biosynthesis I (plants): 2, 1
- L-methionine degradation I (to L-homocysteine): 2, 1
- 2'-deoxymugineic acid phytosiderophore biosynthesis: 2, 1
- S-adenosyl-L-methionine biosynthesis: 2, 1
- SO4ASSIM-PWY2: 2, 1
- L-lactaldehyde degradation (aerobic): 2, 2
- lactate biosynthesis (archaea): 2, 2
- methylglyoxal degradation VII: 2, 2
- L-rhamnose degradation II: 2, 2
- L-malate degradation II: 2, 5
- PWY-8443: 2, 3
- 2-aminoethylphosphonate degradation I: 2, 1
- 2-hydroxypenta-2,4-dienoate degradation: 2, 1
- L-threonine degradation IV: 2, 1
- triethylamine degradation: 2, 1
- sulfoacetaldehyde degradation IV: 2, 1
- methanogenesis from acetate: 2, 2
- gallate degradation III (anaerobic): 2, 2
- acetate and ATP formation from acetyl-CoA I: 2, 2
- pyruvate fermentation to acetate II: 2, 2
- acetoacetate degradation (to acetyl CoA): 2, 1
- glutaryl-CoA degradation: 2, 1
- ketolysis: 2, 1
- 2-methylpropene degradation: 2, 1
- methyl tert-butyl ether degradation: 2, 1
- L-glutamate biosynthesis II: 2, 1
- L-glutamate degradation X: 2, 1
- L-glutamine degradation I: 2, 1
- L-glutamate biosynthesis I: 2, 1
- PWY-8189: 2, 1
- purine nucleobases degradation I (anaerobic): 2, 2
- incomplete reductive TCA cycle: 2, 1
- ectoine biosynthesis: 2, 2
- 3-dehydroquinate biosynthesis II (archaea): 2, 2
- spermidine biosynthesis II: 2, 2
- norspermidine biosynthesis: 2, 2
- grixazone biosynthesis: 2, 2
- L-methionine biosynthesis IV: 2, 2
- cremeomycin biosynthesis: 2, 2
- PWY-6559-2: 2, 2
- glutathione biosynthesis: 2, 1
- ophthalmate biosynthesis: 2, 1
- 5,6-dimethylbenzimidazole biosynthesis I (aerobic): 2, 2
- L-ornithine degradation II (Stickland reaction): 2, 2
- PWY-8187: 2, 2
- ARGSYN-SUCC-PWY: 2, 2
- N-3-oxalyl-L-2,3-diaminopropanoate biosynthesis: 2, 2
- matairesinol biosynthesis: 2, 2
- sesamin biosynthesis: 2, 2
- justicidin B biosynthesis: 2, 2
- (S)-reticuline biosynthesis I: 2, 3
- L-tyrosine degradation II: 2, 3
- 4-hydroxyphenylpyruvate biosynthesis: 2, 3
- L-tyrosine degradation IV (to 4-methylphenol): 2, 3
- atromentin biosynthesis: 2, 3
- L-tyrosine degradation V (Stickland reaction): 2, 3
- L-tryptophan degradation IV (via indole-3-lactate): 2, 3
- L-tyrosine degradation I: 2, 3
- PWY-8017-2: 2, 3
- pyruvate fermentation to lactate: 2, 1
- 1,2-dichloroethane degradation: 2, 2
- 4-hydroxyphenylacetate degradation: 2, 2
- mannitol degradation I: 2, 2
- chitin degradation I (archaea): 2, 1
- D-mannose degradation I: 2, 1
- mannitol biosynthesis: 2, 1
- PWY3O-1743: 2, 1
- urea degradation I: 2, 1
- glycine biosynthesis I: 2, 1
- glycine betaine degradation II (mammalian): 2, 1
- glycerol degradation II: 2, 1
- glycerol degradation V: 2, 3
- PRPP biosynthesis: 2, 2
- galactitol degradation: 2, 7
- mono-trans, poly-cis decaprenyl phosphate biosynthesis: 2, 1
- L-arginine degradation IV (arginine decarboxylase/agmatine deiminase pathway): 2, 1
- putrescine biosynthesis II: 2, 1
- formaldehyde oxidation VII (THF pathway): 2, 1
- 4-hydroxymandelate degradation: 2, 2
- 4-hydroxybenzoate biosynthesis IV (plants): 2, 2
- ethylene glycol degradation: 2, 2
- aminopropanol phosphate biosynthesis II: 2, 3
- Rapoport-Luebering glycolytic shunt: 2, 1
- alginate degradation: 2, 1
- 2-deoxy-D-glucose 6-phosphate degradation: 2, 1
- trehalose degradation VI (periplasmic): 2, 0
- tetrahydrofolate salvage from 5,10-methenyltetrahydrofolate: 2, 2
- 4-aminobenzoate biosynthesis: 2, 2
- methylglyoxal degradation VI: 2, 4
- L-carnitine biosynthesis: 2, 2
- 3-dehydroquinate biosynthesis I: 2, 3
- scopoletin biosynthesis: 2, 1
- phenylpropanoids methylation (ice plant): 2, 1
- fructose degradation: 2, 4
- N-acetylneuraminate and N-acetylmannosamine degradation I: 2, 2
- dTDP-D-forosamine biosynthesis: 2, 2
- dTDP-D-desosamine biosynthesis: 2, 2
- dTDP-3-acetamido-alpha-D-fucose biosynthesis: 2, 2
- dTDP-D-olivose, dTDP-D-oliose and dTDP-D-mycarose biosynthesis: 2, 2
- dTDP-L-olivose biosynthesis: 2, 2
- dTDP-L-mycarose biosynthesis: 2, 2
- dTDP-L-megosamine biosynthesis: 2, 2
- dTDP-D-beta-fucofuranose biosynthesis: 2, 2
- dTDP-N-acetylthomosamine biosynthesis: 2, 2
- dTDP-N-acetylviosamine biosynthesis: 2, 2
- dTDP-3-acetamido-3,6-dideoxy-alpha-D-glucose biosynthesis: 2, 2
- dTDP-6-deoxy-alpha-D-allose biosynthesis: 2, 2
- dTDP-alpha-D-mycaminose biosynthesis: 2, 2
- dTDP-beta-L-4-epi-vancosamine biosynthesis: 2, 2
- dTDP-beta-L-digitoxose biosynthesis: 2, 2
- dTDP-D-ravidosamine and dTDP-4-acetyl-D-ravidosamine biosynthesis: 2, 2
- glycerol degradation III: 2, 1
- glycine betaine biosynthesis I (Gram-negative bacteria): 2, 2
- choline degradation I: 2, 2
- glycine betaine biosynthesis III (plants): 2, 2
- glycine betaine biosynthesis II (Gram-positive bacteria): 2, 2
- beta-alanine biosynthesis IV: 2, 2
- dimethylsulfoniopropanoate biosynthesis I (Wollastonia): 2, 2
- dimethylsulfoniopropanoate biosynthesis II (Spartina): 2, 2
- 1,2-propanediol biosynthesis from lactate (engineered): 2, 2
- salicortin biosynthesis: 2, 1
- C20 prostanoid biosynthesis: 2, 2
- creatinine degradation II: 2, 2
- thiamine diphosphate biosynthesis II (Bacillus): 2, 1
- thiamine diphosphate biosynthesis I (E. coli): 2, 1
- thiamine diphosphate biosynthesis III (Staphylococcus): 2, 1
- thiamine diphosphate biosynthesis IV (eukaryotes): 2, 1
- phytate degradation I: 2, 9
- nylon-6 oligomer degradation: 2, 3
- hydroxymethylpyrimidine salvage: 2, 1
- tetrahydromethanopterin biosynthesis: 2, 1
- morphine biosynthesis: 2, 2
- L-selenocysteine biosynthesis I (bacteria): 2, 3
- L-selenocysteine biosynthesis II (archaea and eukaryotes): 2, 3
- 4-nitrotoluene degradation II: 2, 1
- 4-chloronitrobenzene degradation: 2, 1
- 2-amino-3-carboxymuconate semialdehyde degradation to glutaryl-CoA: 2, 1
- 2-amino-3-carboxymuconate semialdehyde degradation to 2-hydroxypentadienoate: 2, 1
- 2-aminophenol degradation: 2, 1
- ergosterol biosynthesis I: 2, 1
- 24-epi-campesterol, fucosterol, and clionasterol biosynthesis (diatoms): 2, 1
- 4-toluenesulfonate degradation I: 2, 2
- atrazine degradation I (aerobic): 2, 1
- L-sorbose degradation: 2, 2
- D-sorbitol degradation II: 2, 2
- vanillin and vanillate degradation I: 2, 1
- vanillin and vanillate degradation II: 2, 1
- candicidin biosynthesis: 2, 2
- succinate to cytochrome bd oxidase electron transfer: 2, 2
- pyruvate to cytochrome bd oxidase electron transfer: 2, 2
- citrate lyase activation: 2, 3
- trans-4-hydroxy-L-proline degradation I: 2, 8
- L-alanine biosynthesis III: 2, 3
- molybdopterin biosynthesis: 2, 3
- thiazole component of thiamine diphosphate biosynthesis II: 2, 3
- thiazole component of thiamine diphosphate biosynthesis I: 2, 3
- [2Fe-2S] iron-sulfur cluster biosynthesis: 2, 3
- tRNA-uridine 2-thiolation and selenation (bacteria): 2, 3
- bis(guanylyl molybdopterin) cofactor sulfurylation: 2, 3
- cytidylyl molybdenum cofactor sulfurylation: 2, 3
- THIAZOLE-SYN-GS1: 2, 3
- brassinolide biosynthesis II: 2, 0
- brassinolide biosynthesis I: 2, 0
- ISOBILE-BIOSYN: 2, 0
- pyruvate fermentation to acetoin III: 1, 4
- acetaldehyde biosynthesis II: 1, 4
- alkylnitronates degradation: 1, 1
- BACTERIOFERRITIN-PWY: 1, 1
- PWY2B4Q-9: 1, 21
- PWY-8421: 1, 21
- PWY-8422: 1, 21
- PWY-8423: 1, 21
- L-glutamate biosynthesis IV: 1, 1
- cyanate degradation: 1, 0
- carbon tetrachloride degradation II: 1, 1
- guadinomine B biosynthesis: 1, 1
- flavin biosynthesis II (archaea): 1, 1
- acetyl-CoA biosynthesis II (NADP-dependent pyruvate dehydrogenase): 1, 1
- hypoglycin biosynthesis: 1, 2
- sulfoacetaldehyde degradation I: 1, 1
- sulfolactate degradation II: 1, 1
- L-glutamate degradation I: 1, 1
- 4-aminobutanoate degradation V: 1, 1
- ethene biosynthesis IV (engineered): 1, 1
- L-glutamate degradation XI (reductive Stickland reaction): 1, 1
- L-glutamate biosynthesis III: 1, 1
- L-alanine degradation III: 1, 1
- L-alanine biosynthesis II: 1, 1
- trans-4-hydroxy-L-proline degradation II: 1, 2
- L-arabinose degradation III: 1, 2
- D-arabinose degradation III: 1, 2
- D-galacturonate degradation II: 1, 2
- D-galactarate degradation II: 1, 2
- D-glucarate degradation II: 1, 2
- D-glucuronate degradation II: 1, 2
- D-xylose degradation III: 1, 2
- L-lyxonate degradation: 1, 2
- D-xylose degradation V: 1, 2
- oxalate degradation IV: 1, 1
- ethylene biosynthesis III (microbes): 1, 1
- glycine degradation (Stickland reaction): 1, 1
- glycine betaine biosynthesis IV (from glycine): 1, 1
- glycine biosynthesis III: 1, 1
- L-alanine degradation I: 1, 1
- ansatrienin biosynthesis: 1, 1
- PWY-8072: 1, 1
- UDP-N-acetyl-D-galactosamine biosynthesis I: 1, 1
- teichuronic acid biosynthesis (B. subtilis 168): 1, 1
- roseoflavin biosynthesis: 1, 1
- PWY4: 1, 1
- L-serine biosynthesis II: 1, 1
- D-cycloserine biosynthesis: 1, 1
- betanidin degradation: 1, 1
- baicalein degradation (hydrogen peroxide detoxification): 1, 1
- luteolin triglucuronide degradation: 1, 1
- xanthommatin biosynthesis: 1, 1
- formaldehyde oxidation IV (thiol-independent): 1, 2
- vancomycin resistance I: 1, 0
- PWY-8274: 1, 0
- 4-aminobutanoate degradation IV: 1, 2
- 4-aminobutanoate degradation I: 1, 2
- N-methylpyrrolidone degradation: 1, 2
- nicotine degradation I (pyridine pathway): 1, 2
- 4-aminobutanoate degradation II: 1, 2
- nicotine degradation II (pyrrolidine pathway): 1, 2
- jadomycin biosynthesis: 1, 2
- L-cysteine degradation II: 1, 2
- nitrate reduction II (assimilatory): 1, 1
- phenylacetate degradation I (aerobic): 1, 1
- benzoyl-CoA degradation I (aerobic): 1, 1
- 3-oxoadipate degradation: 1, 1
- 4-methylcatechol degradation (ortho cleavage): 1, 1
- adipate biosynthesis: 1, 1
- adipate degradation: 1, 1
- homoglutathione biosynthesis: 1, 1
- ergothioneine biosynthesis I (bacteria): 1, 1
- L-cysteine degradation III: 1, 3
- L-cysteine biosynthesis VIII (Thermococcus kodakarensis): 1, 2
- L-cysteine biosynthesis IX (Trichomonas vaginalis): 1, 2
- acrylate degradation II: 1, 1
- pyruvate fermentation to propanoate I: 1, 2
- pyrimidine nucleobases salvage I: 1, 2
- prenylated FMNH2 biosynthesis: 1, 1
- type IV lipoteichoic acid biosynthesis (S. pneumoniae): 1, 1
- cell-surface glycoconjugate-linked phosphocholine biosynthesis: 1, 1
- D-galactonate degradation: 1, 2
- L-glucose degradation: 1, 2
- D-tagatose degradation: 1, 3
- cannabinoid biosynthesis: 1, 1
- myo-inositol degradation II: 1, 1
- aldoxime degradation: 1, 1
- L-citrulline degradation: 1, 1
- S-methyl-5'-thioadenosine degradation IV: 1, 1
- S-methyl-5'-thioadenosine degradation I: 1, 1
- L-threonine degradation II: 1, 2
- UDP-beta-L-arabinose biosynthesis I (from UDP-alpha-D-xylose): 1, 1
- methylamine degradation II: 1, 1
- D-arabitol degradation: 1, 1
- xylitol degradation: 1, 1
- D-xylose degradation I: 1, 1
- L-histidine degradation III: 1, 1
- bacilysin biosynthesis: 1, 1
- chloramphenicol biosynthesis: 1, 1
- 2,3-dihydroxybenzoate biosynthesis: 1, 1
- salicylate biosynthesis I: 1, 1
- salicylate biosynthesis II: 1, 1
- nicotinate degradation III: 1, 1
- 3-dimethylallyl-4-hydroxybenzoate biosynthesis: 1, 1
- D-gluconate degradation: 1, 1
- sorbitol biosynthesis II: 1, 1
- pyridoxal 5'-phosphate biosynthesis I: 1, 2
- androgen biosynthesis: 1, 2
- testosterone and androsterone degradation to androstendione: 1, 2
- backdoor pathway of androgen biosynthesis: 1, 2
- 11-oxyandrogens biosynthesis: 1, 2
- shikimate degradation II: 1, 1
- L-lysine biosynthesis IV: 1, 1
- L-lysine biosynthesis V: 1, 1
- ferrichrome A biosynthesis: 1, 1
- trans, trans-farnesyl diphosphate biosynthesis: 1, 1
- methyl phomopsenoate biosynthesis: 1, 1
- stellatic acid biosynthesis: 1, 1
- rosmarinic acid biosynthesis II: 1, 2
- (S)-reticuline biosynthesis II: 1, 2
- mevalonate degradation: 1, 1
- N-methyl-Δ1-pyrrolinium cation biosynthesis: 1, 1
- flavonoid biosynthesis: 1, 1
- xanthohumol biosynthesis: 1, 1
- chlorogenic acid biosynthesis II: 1, 1
- phaselate biosynthesis: 1, 1
- ferulate degradation: 1, 1
- caffeoylglucarate biosynthesis: 1, 1
- umbelliferone biosynthesis: 1, 1
- naringenin biosynthesis (engineered): 1, 1
- hydroxycinnamate sugar acid ester biosynthesis: 1, 1
- Amaryllidacea alkaloids biosynthesis: 1, 1
- flavonoid di-C-glucosylation: 1, 1
- methylglyoxal degradation II: 1, 2
- L-ornithine biosynthesis I: 1, 1
- L-lysine degradation III: 1, 2
- L-lysine degradation IV: 1, 2
- phosphopantothenate biosynthesis III (archaebacteria): 1, 2
- phenylethylamine degradation II: 1, 2
- styrene degradation: 1, 2
- phenylethanol degradation: 1, 2
- catechol degradation to 2-hydroxypentadienoate II: 1, 2
- protocatechuate degradation III (para-cleavage pathway): 1, 2
- 4-amino-3-hydroxybenzoate degradation: 1, 2
- 2,3-dihydroxybenzoate degradation: 1, 2
- phenylmercury acetate degradation: 1, 4
- PWY-8416: 1, 1
- naphthalene degradation (aerobic): 1, 2
- carbaryl degradation: 1, 2
- gallate biosynthesis: 1, 1
- quinate degradation I: 1, 1
- L-arginine degradation VIII (arginine oxidase pathway): 1, 1
- L-arginine degradation IX (arginine:pyruvate transaminase pathway): 1, 1
- biotin biosynthesis from 8-amino-7-oxononanoate I: 1, 1
- fucose degradation: 1, 1
- phytate degradation II: 1, 9
- D-myo-inositol (1,3,4)-trisphosphate biosynthesis: 1, 9
- 6-hydroxymethyl-dihydropterin diphosphate biosynthesis II (Methanocaldococcus): 1, 0
- 6-hydroxymethyl-dihydropterin diphosphate biosynthesis III (Chlamydia): 1, 0
- Spodoptera littoralis pheromone biosynthesis: 1, 1
- 4-amino-2-methyl-5-diphosphomethylpyrimidine biosynthesis: 1, 1
- proline to cytochrome bo oxidase electron transfer: 1, 1
- (5R)-carbapenem carboxylate biosynthesis: 1, 1
- cyclohexanol degradation: 1, 2
- adenosylcobinamide-GDP biosynthesis from cobyrinate a,c-diamide: 1, 1
- clavulanate biosynthesis: 1, 1
- 4-aminobenzoate biosynthesis II: 1, 1
- PYR-TO-BUT-NADPH: 1, 1
- two-component alkanesulfonate monooxygenase: 1, 1
- L-arabinose degradation I: 1, 1
- mycobactin biosynthesis: 1, 3
- fatty acid biosynthesis (plant mitochondria): 1, 3
- mupirocin biosynthesis: 1, 3
- bryostatin biosynthesis: 1, 3
- pederin biosynthesis: 1, 3
- PWY-8438: 1, 3
- photosynthesis light reactions: 1, 1
- NADPH to cytochrome c oxidase via plastocyanin: 1, 1
- PWY-8275: 1, 0
- PYR-ACCOA-FROX: 1, 0
- acyl carrier protein activation: 1, 1
- acyl carrier protein metabolism: 1, 1
- petrobactin biosynthesis: 1, 1
- NADH to cytochrome bo oxidase electron transfer II: 1, 2
- nitrate reduction VIIIb (dissimilatory): 1, 2
- aerobic respiration II (cytochrome c) (yeast): 1, 2
- menaquinol-4 biosynthesis II: 1, 2
- i antigen and I antigen biosynthesis: 1, 1
- starch degradation IV: 1, 1
- diphthamide biosynthesis I (archaea): 1, 1
- diphthamide biosynthesis II (eukaryotes): 1, 1
- queuosine biosynthesis: 1, 1
- queuosine biosynthesis III (queuosine salvage): 1, 1
- L-cysteine biosynthesis II (tRNA-dependent): 1, 1
- galactolipid biosynthesis I: 1, 1
- galactolipid biosynthesis II: 1, 1
- gala-series glycosphingolipids biosynthesis: 1, 1
- alpha-diglucosyldiacylglycerol biosynthesis: 1, 1
- phospholipid remodeling (phosphatidylcholine, yeast): 1, 2
- tetrapyrrole biosynthesis I (from glutamate): 1, 1
- L-ascorbate biosynthesis I (L-galactose pathway): 1, 1
- enterobacterial common antigen biosynthesis: 1, 1
- H. pylori 26695 O-antigen biosynthesis: 1, 1
- Escherichia coli serotype O:86 O antigen biosynthesis: 1, 1
- Escherichia coli serotype O:104 O antigen biosynthesis: 1, 1
- Escherichia coli serotype O:9a O antigen biosynthesis: 1, 1
- Salmonella enterica serotype O:54 O antigen biosynthesis: 1, 1
- Escherichia coli serotype O:77/Salmonella enterica serotype O:6,14 O antigen biosynthesis: 1, 1
- Salmonella enterica serotype O:18 O antigen biosynthesis: 1, 1
- Escherichia coli serotype O:85/Salmonella enterica serotype O:17 O antigen biosynthesis: 1, 1
- Salmonella enterica serotype O:6,7 O antigen biosynthesis: 1, 1
- Escherichia coli serotype O:15 O antigen biosynthesis: 1, 1
- Escherichia coli serotype O:7 O antigen biosynthesis: 1, 1
- Escherichia coli serotype O:8 O antigen biosynthesis: 1, 1
- Escherichia coli serotype O:55/Salmonella enterica serotype O:50 O antigen biosynthesis: 1, 1
- Escherichia coli serotype O:56 O antigen biosynthesis: 1, 1
- Escherichia coli serotype O:107 O antigen biosynthesis: 1, 1
- Escherichia coli serotype O:117 O antigen biosynthesis: 1, 1
- Escherichia coli serotype O:111/Salmonella enterica serotype O:35 O antigen biosynthesis: 1, 1
- Escherichia coli serotype O:128 O antigen biosynthesis: 1, 1
- Escherichia coli serotype O:157/Salmonella enterica serotype O:30 O antigen biosynthesis: 1, 1
- Escherichia coli serotype O:152 O antigen biosynthesis: 1, 1
- Salmonella enterica serotype O:13 O antigen biosynthesis: 1, 1
- Escherichia coli serotype O:127 O antigen biosynthesis: 1, 1
- Shigella boydii serotype 6 O antigen biosynthesis: 1, 1
- Escherichia coli serotype O:169 O antigen biosynthesis: 1, 1
- Escherichia coli serotype O:183/Shigella boydii serotype O:10 O antigen biosynthesis: 1, 1
- Escherichia coli serotype O:21/Salmonella enterica serotype O:38 O antigen biosynthesis: 1, 1
- Salmonella enterica serotype O:39 O antigen biosynthesis: 1, 1
- Escherichia coli serotype O:1B/Salmonella enterica serotype O:42 O antigen biosynthesis: 1, 1
- Escherichia coli serotype O:71/Salmonella enterica serotype O:28ac O antigen biosynthesis: 1, 1
- Escherichia coli serotype O:51/Salmonella enterica serotype O:57 O antigen biosynthesis: 1, 1
- Escherichia coli serotype O:177 O antigen biosynthesis: 1, 1
- Escherichia coli serotype O:9 O antigen biosynthesis: 1, 1
- Escherichia coli serotype O:2 O antigen biosynthesis: 1, 1
- Escherichia coli serotype O:50 O antigen biosynthesis: 1, 1
- Escherichia coli serotype O:149/Shigella boydii serotype O1 O antigen biosynthesis: 1, 1
- Escherichia coli serotype O:52 O antigen biosynthesis: 1, 1
- Escherichia coli serotype O:49 O antigen biosynthesis: 1, 1
- D-galactarate degradation I: 1, 1
- D-glucarate degradation I: 1, 1
- glycolate and glyoxylate degradation I: 1, 1
- 2-O-alpha-mannosyl-D-glycerate degradation: 1, 1
- malonate decarboxylase activation: 1, 1
- acetoin degradation: 1, 3
- L-malate degradation I: 1, 2
- 4-toluenecarboxylate degradation: 1, 2
- L-carnitine degradation I: 1, 2
- gossypol biosynthesis: 1, 1
- peptidoglycan cross-bridge biosynthesis I (S. aureus): 1, 0
- peptidoglycan cross-bridge biosynthesis III (Enterococcus faecalis): 1, 0
- succinate fermentation to butanoate: 1, 1
- crotonyl-CoA/ethylmalonyl-CoA/hydroxybutyryl-CoA cycle (engineered): 1, 1
- L-methionine salvage from L-homocysteine: 1, 0
- tRNA splicing I: 1, 0
- INULIN-DEGRADATION: 1, 1
- (1,4)-beta-D-xylan degradation: 1, 9

Biomass reaction Bacterial Gram-positive biomass reaction: 36.5027 H2O + 0.0051655 TPP + 0.00729445 Fe2+ + 0.00729445 fe3 + 41.3099 ATP + 0.0051655 NAD + 0.302882 L-Glutamate + 0.302882 L-Glutamine + 0.0051655 GSH + 0.0051655 NADP + 0.0051655 CoA + 0.0434227 UTP + 0.0051655 FAD + 0.0051655 Pyridoxal phosphate + 0.131708 L-Methionine + 0.0051655 S-Adenosyl-L-methionine + 0.25153 L-Serine + 0.310489 L-Alanine + 0.065235 GTP + 0.172124 L-Aspartate + 0.475006 Glycine + 0.37563 L-Lysine + 0.00729445 Sulfate + 0.0051655 Riboflavin + 0.224427 L-Arginine + 0.0401912 CTP + 0.063239 L-Tryptophan + 0.204457 L-Phenylalanine + 0.128855 L-Tyrosine + 0.0660919 L-Cysteine + 0.0051655 Tetrahydrofolate + 0.0051655 10-Formyltetrahydrofolate + 0.403208 L-Leucine + 0.0142772 dATP + 0.0051655 Putrescine + 0.357086 L-Valine + 0.216819 L-Threonine + 0.0277901 dGTP + 0.0142772 TTP + 0.313818 L-Isoleucine + 0.0277901 dCTP + 0.00189232 Bactoprenyl diphosphate + 0.0051655 Heme + 0.00729445 Mn2+ + 0.00729445 Zn2+ + 0.0950963 L-Histidine + 0.186864 L-Proline + 0.00729445 Co2+ + 0.0051655 Spermidine + 0.0051655 ACP + 0.172124 L-Asparagine + 0.00729445 Ca2+ + 0.00729445 Cu2+ + 0.00729445 K+ + 0.00729445 Cl- + 0.00729445 Mg + 0.00189232 glycerol teichoic acid (n=45), linked, unsubstituted + 0.00189232 glycerol teichoic acid (n=45), linked, glucose substituted + 0.00189232 glycerol teichoic acid (n=45), linked, D-ala substituted + 0.00189232 Stearoyllipoteichoic acid (n=24), linked, unsubstituted + 0.00189232 Isoheptadecanoyllipoteichoic acid (n=24), linked, unsubstituted + 0.00189232 Anteisoheptadecanoyllipoteichoic acid (n=24), linked, unsubstituted + 0.0051655 5-Methyltetrahydrofolate + 0.0051655 Calomide + 0.0051655 Siroheme + 0.00868943 Phosphatidylglycerol dioctadecanoyl + 0.00868943 Stearoylcardiolipin (B. subtilis) + 0.00868943 Diisoheptadecanoylphosphatidylglycerol + 0.00868943 Isoheptadecanoylcardiolipin (B. subtilis) + 0.00868943 Dianteisoheptadecanoylphosphatidylglycerol + 0.00868943 Anteisoheptadecanoylcardiolipin (B. subtilis) + 0.00868943 phosphatidylethanolamine dioctadecanoyl + 0.00868943 Dianteisoheptadecanoylphosphatidylethanolamine + 0.00868943 Diisoheptadecanoylphosphatidylethanolamine + 0.00189232 tcam + 0.00189232 Peptidoglycan polymer (n subunits) + 0.00189232 Stearoyllipoteichoic acid (n=24), linked, glucose substituted + 0.00189232 Isoheptadecanoyllipoteichoic acid (n=24), linked, glucose substituted + 0.00189232 Anteisoheptadecanoyllipoteichoic acid (n=24), linked, glucose substituted + 0.00189232 Stearoyllipoteichoic acid (n=24), linked, N-acetyl-D-glucosamine + 0.00189232 Isoheptadecanoyllipoteichoic acid (n=24), linked, N-acetyl-D-glucosamine + 0.00189232 Anteisoheptadecanoyllipoteichoic acid (n=24), linked, N-acetyl-D-glucosamine + 0.00189232 Stearoyllipoteichoic acid (n=24), linked, D-alanine substituted + 0.00189232 Isoheptadecanoyllipoteichoic acid (n=24), linked, D-alanine substituted + 0.00189232 Anteisoheptadecanoyllipoteichoic acid (n=24), linked, D-alanine substituted => 0.285899 PPi + 41.2497 Phosphate + 41.257 H+ + 41.257 ADP + 0.0051655 apo-ACP + 0.00756929 Peptidoglycan polymer (n-1 subunits) + 0.0051655 Dimethylbenzimidazole + 0.0051655 Cobinamide + Biomass